A KEGG organism pathway
Organism: Enterobacter sp. SGAir0187 (Prokaryotes > Bacteria > Enterobacteria > Enterobacter)
Derived from the reference map by orthology, which does not show that the pathway is active here.

Reactions:
  3-Oxo-OPC8-CoA => OPC6-CoA. OPC6-CoA + Acetyl-CoA <=> CoA + 3-Oxo-OPC8-CoA (R07891, EC 2.3.1.16). Catalysed by acetyl-CoA acyltransferase: fadA (CWR52_13685), fadI (CWR52_19285).
  3-Oxo-OPC6-CoA => OPC4-CoA. OPC4-CoA + Acetyl-CoA <=> CoA + 3-Oxo-OPC6-CoA (R07895, EC 2.3.1.16). Catalysed by acetyl-CoA acyltransferase: fadA, fadI.
  3-Oxo-OPC4-CoA => (+)-7-Isojasmonic acid CoA. (+)-7-Isojasmonic acid CoA + Acetyl-CoA <=> CoA + 3-Oxo-OPC4-CoA (R07899, EC 2.3.1.16). Catalysed by acetyl-CoA acyltransferase: fadA, fadI.
  Phosphatidylcholine => (9Z,12Z,15Z)-Octadecatrienoic acid. Phosphatidylcholine + H2O <=> 1-Acyl-sn-glycero-3-phosphocholine + (9Z,12Z,15Z)-Octadecatrienoic acid (R07859, EC 3.1.1.4). Catalysed by phospholipase A1/A2: CWR52_13570.
  Phosphatidylcholine => (9Z,12Z,15Z)-Octadecatrienoic acid. Phosphatidylcholine + H2O <=> 2-Acyl-sn-glycero-3-phosphocholine + (9Z,12Z,15Z)-Octadecatrienoic acid (R07860, EC 3.1.1.32). Catalysed by phospholipase A1/A2: CWR52_13570.

Name of this pathway: alpha-Linolenic acid metabolism - Enterobacter sp. SGAir0187
KEGG pathway lni00592
Class: Metabolism > Lipid metabolism
